Fatty acid biosynthesis in Lacticaseibacillus paracasei NRIC 0644
Subsystem of Lactobacillus paracasei NRIC 0644 (Tjmoutinho/Lactobacillus), a genome-scale metabolic model of Lacticaseibacillus paracasei NRIC 0644. It holds 12 reactions and 6 genes.
The model file names no subsystems; reactions are grouped by the subsystem or pathway that their identifiers have in BiGG, VMH, KEGG or MetaCyc, so a group may be only a fragment of its pathway.

1. [Acyl-carrier-protein] acetyltransferase (rxn05458_c)
   CoA + H+ + hexadecanoyl-acp ⇌ Palmitoyl-CoA + ACP  (cytosol)
   Genes: 1435038_._3_._peg_._3599

2. Malonyl-CoA:[acyl-carrier-protein] S-malonyltransferase (rxn05465_c), EC 2.3.1.39, 2.3.1.85, 2.3.1.86
   H+ + Malonyl-CoA + ACP ⇌ CoA + Malonyl-acyl-carrierprotein-  (cytosol)
   Genes: 1435038_._3_._peg_._3599

3. butyryl-[acyl-carrier protein]:malonyl-[acyl-carrier-protein] C-acyltransferase (decarboxylating) (rxn05346_c), EC 2.3.1.179, 2.3.1.180, 2.3.1.41
   Butyryl-ACP + Malonyl-acyl-carrierprotein- → CO2 + 3-Oxohexanoyl-[acp] + ACP  (cytosol)
   Genes: (1435038_._3_._peg_._285 or 1435038_._3_._peg_._3601) and 1435038_._3_._peg_._3596

4. acetyl-CoA:[acyl-carrier-protein] S-acetyltransferase (rxn05349_c), EC 2.3.1.179, 2.3.1.180, 2.3.1.38
   Acetyl-CoA + ACP ⇌ CoA + Acetyl-ACP  (cytosol)
   Genes: (1435038_._3_._peg_._285 or 1435038_._3_._peg_._3601) and 1435038_._3_._peg_._3596

5. Acyl-[acyl-carrier-protein]:malonyl-[acyl-carrier-protein] C-acyltransferase (decarboxylating) (rxn05347_c), EC 2.3.1.179, 2.3.1.180, 2.3.1.41
   Malonyl-acyl-carrierprotein- + Acetyl-ACP → CO2 + Acetoacetyl-ACP + ACP  (cytosol)
   Genes: (1435038_._3_._peg_._285 or 1435038_._3_._peg_._3601) and 1435038_._3_._peg_._3596

6. hexanoyl-[acyl-carrier protein]:malonyl-[acyl-carrier-protein] C-acyltransferase (decarboxylating) (rxn05350_c), EC 2.3.1.179, 2.3.1.180, 2.3.1.41
   H+ + Hexanoyl-ACP + Malonyl-acyl-carrierprotein- → CO2 + 3-oxooctanoyl-acp + ACP  (cytosol)
   Genes: (1435038_._3_._peg_._285 or 1435038_._3_._peg_._3601) and 1435038_._3_._peg_._3596

7. Decanoyl-[acyl-carrier protein]:malonyl-[acyl-carrier-protein] C-acyltransferase (decarboxylating) (rxn05348_c), EC 2.3.1.179, 2.3.1.180, 2.3.1.41
   Decanoyl-ACP + Malonyl-acyl-carrierprotein- → CO2 + 3-oxododecanoyl-acp + ACP  (cytosol)
   Genes: (1435038_._3_._peg_._285 or 1435038_._3_._peg_._3601) and 1435038_._3_._peg_._3596

8. dodecanoyl-[acyl-carrier-protein]:malonyl-[acyl-carrier-protein] C-acyltransferase (decarboxylating) (rxn05345_c), EC 2.3.1.179, 2.3.1.180, 2.3.1.41
   Dodecanoyl-ACP + Malonyl-acyl-carrierprotein- → CO2 + 3-oxotetradecanoyl-acp + ACP  (cytosol)
   Genes: (1435038_._3_._peg_._285 or 1435038_._3_._peg_._3601) and 1435038_._3_._peg_._3596

9. Tetradecanoyl-[acyl-carrier protein]:malonyl-[acyl-carrier-protein] C-acyltransferase (decarboxylating) (rxn05344_c), EC 2.3.1.179, 2.3.1.180, 2.3.1.41
   Myristoyl-ACP + Malonyl-acyl-carrierprotein- → CO2 + 3-oxohexadecanoyl-acp + ACP  (cytosol)
   Genes: (1435038_._3_._peg_._285 or 1435038_._3_._peg_._3601) and 1435038_._3_._peg_._3596

10. Octanoyl-[acyl-carrier protein]:malonyl-[acyl-carrier-protein] C-acyltransferase (decarboxylating) (rxn05343_c), EC 2.3.1.179, 2.3.1.180, 2.3.1.41
   Octanoyl-ACP + Malonyl-acyl-carrierprotein- → CO2 + 3-oxodecanoyl-acp + ACP  (cytosol)
   Genes: (1435038_._3_._peg_._285 or 1435038_._3_._peg_._3601) and 1435038_._3_._peg_._3596

11. Palmitate:CoA ligase (AMP-forming) (rxn00947_c), EC 6.2.1.3
   ATP + CoA + Palmitate → PPi + AMP + H+ + Palmitoyl-CoA  (cytosol)
   Genes: 1435038_._3_._peg_._4185

12. Acetyl-CoA:carbon-dioxide ligase (ADP-forming) (rxn00533_c), EC 6.4.1.2
   ATP + Acetyl-CoA + H2CO3 ⇌ ADP + Phosphate + H+ + Malonyl-CoA  (cytosol)
   Genes: 1435038_._3_._peg_._3826